Zeatin biosynthesis in Spirochaeta smaragdinae (strain DSM 11293 / JCM 15392 / SEBR 4228)
Subsystem of Path2Models BMID000000140946, a genome-scale metabolic model of Spirochaeta smaragdinae (strain DSM 11293 / JCM 15392 / SEBR 4228). It holds 1 reaction and 1 gene.
The model assigns no subsystems; reactions are grouped by the KEGG pathway of their KEGG reaction, so a group may be only a fragment of its pathway. Arrows are two-way because the pipeline did not curate directions.

1. delta2-isopentenyl-diphosphate:tRNA isopentenyltransferase (MNXR59223_i), EC 2.5.1.75, 2.5.1.8
   Dimethylallyl diphosphate + polynucleotide ⇌ diphosphate(3-) + tRNA containing 6-isopentenyladenosine  (intracellular)
   Genes: Spirs_2278